AGORA2 Escherichia coli 5905: Tyrosine metabolism
Organism: Escherichia coli 5905
9 reactions and 19 genes.

- 3,4-Dihydroxymandelaldehyde + H+ + NADH <-> 3,4-Dihydroxyphenylethyleneglycol + NAD+ in the cytosol. 3, 4-Dihydroxyphenylethyleneglycol:NAD+ Oxidoreductase (EC 1.1.1.1), encoded by BE22_RS22315 or BE22_RS03055 or WP_000700787.1 or BE22_RS16640 or WP_001359670.1 or BE22_RS15200 or BE22_RS24840.
- 2,5-dihydroxybenzoate + O2 <-> H+ + Maleylpyruvate in the cytosol. Gentisate:oxygen 1,2-oxidoreductase (decyclizing), encoded by WP_000131688.1 or BE22_RS10470.
- Maleylpyruvate <-> 3-Fumarylpyruvate in the cytosol. 3-Maleylpyruvate cis-trans-isomerase, encoded by WP_000861318.1 or WP_000969396.1.
- L-Arogenate + NAD+ <-> CO2 + NADH + L-tyrosine in the cytosol. Arogenate dehydrogenase (NAD+) (EC 1.3.1.43), encoded by 1005558.3.3767_10_23.peg.
- S-Adenosyl-L-methionine + NADPH + L-tyrosine <-> 5-Deoxyadenosine + H+ + Iminoglycine + L-methionine + NADP+ + p-Cresol in the cytosol. 2-iminoacetate synthase, encoded by 1005558.3.5310.peg.
- 2-Oxoglutarate + L-tyrosine <-> 3-(4-hydroxyphenyl)pyruvate + L-glutamate in the cytosol. Tyrosine Transaminase (EC 2.6.1.1, 2.6.1.5, 2.6.1.57, 2.6.1.9), encoded by 1005558.3.1430_16_21.peg or 1005558.3.1430_16_21.peg or 1005558.3.244_21.peg or 1005558.3.3076_20.peg or 1005558.3.5383_16.peg.
- 2 3-(4-hydroxyphenyl)pyruvate + O2 -> 2 4-hydroxyphenylacetate + 2 CO2 in the cytosol. 4-Hydroxyphenylpyruvate:oxygen oxidoreductase (decarboxylating), encoded by WP_000815358.1.
- NAD+ + Prephenate -> 3-(4-hydroxyphenyl)pyruvate + CO2 + NADH in the cytosol. prephenate dehydrogenase (EC 1.3.1.12), encoded by 1005558.3.3767_10_23.peg.
- NADP+ + Prephenate -> 3-(4-hydroxyphenyl)pyruvate + CO2 + NADPH in the cytosol. PrephenateNADP+ oxidoreductase(decarboxylating) (EC 1.3.1.13), encoded by BE22_RS08160.